One subsystem of 72759.16 (emmamglass/PATHGENN), a genome-scale metabolic model of Staphylococcus aureus: 11 reactions and 18 genes.
The model file names no subsystems; reactions are grouped by the subsystem or pathway that their identifiers have in BiGG, VMH, KEGG or MetaCyc, so a group may be only a fragment of its pathway.
Gene identifiers with a prefix, such as sau:SA1229, appear to be sequence matches in KEGG and can belong to other species.

1. Acetyl-CoA:L-2,3,4,5-tetrahydrodipicolinate N2-acetyltransferase, EC 2.3.1.89
   tetrahydrodipicolinate + H2O + Acetyl-CoA <-> L-2-Acetamido-6-oxopimelate + CoA  (cytosol)
   Genes: sau:SA1229 or wei:EQG49_11605

2. Acetyl-L,L-diaminopimelate aminotransferase, EC 2.6.1.-
   N-acetyl-LL-2,6-diaminopimelate + 2-Oxoglutarate <-> L-Glutamate + L-2-Acetamido-6-oxopimelate  (cytosol)
   Genes: sau:SA0902

3. 2-Aminoadipic Aminotransferase, EC 2.6.1.39
   L-2-Aminoadipate + 2-Oxoglutarate <-> 2-Oxoadipate + L-Glutamate  (cytosol)
   Genes: cazo:G3A45_01270 or cfon:HZU75_09575 or cthd:CDO33_18285 or cad:Curi_c14420

4. N-Succinyl-LL-2,6-diaminoheptanedioate amidohydrolase, EC 3.5.1.18
   N-Succinyl-L-2,6-diaminopimelate + H2O <-> Succinate + LL-2,6-Diaminopimelate  (cytosol)
   Genes: sau:SA1572 or cml:BN424_3161 or sau:SA1814

5. N6-Acetyl-LL-2,6-diaminoheptanedioate amidohydrolase, EC 3.5.1.47
   N-acetyl-LL-2,6-diaminopimelate + H2O <-> LL-2,6-Diaminopimelate + Acetate  (cytosol)
   Genes: roc:HF520_15070

6. LL-2,6-Diaminoheptanedioate 2-epimerase, EC 5.1.1.7
   LL-2,6-Diaminopimelate -> meso-2,6-Diaminopimelate  (cytosol)

7. DAP-decarboxylase, EC 4.1.1.20
   meso-2,6-Diaminopimelate + H+ -> L-Lysine + CO2  (cytosol)
   Genes: mdn:JT25_023180 or sau:SA1232

8. Udp-N-Acetylmuramoyl-L-Alanyl-D-Glutamate:(L)-Meso-2,6-Diaminoheptanedioate Gamma-Ligase (Adp-Forming), EC 6.3.2.13
   ATP + meso-2,6-Diaminopimelate + UDP-N-acetylmuramoyl-L-alanyl-D-glutamate -> UDP-N-acetylmuramoyl-L-alanyl-D-gamma-glutamyl-meso-2-6-diaminopimelate + ADP + Phosphate + H+  (cytosol)

9. UDP-N-acetylmuramoyl-L-alanyl-D-glutamyl-meso-2,6-diaminopimeloyl-D-alanyl-D-alanine synthetase, EC 6.3.2.10, 6.3.2.15
   UDP-N-acetylmuramoyl-L-alanyl-D-gamma-glutamyl-meso-2-6-diaminopimelate + ATP + Ala-Ala <-> UDP-N-acetylmuramoyl-L-alanyl-D-glutamyl-6-carboxy-L-lysyl-D-alanyl- D-alanine + ADP + Phosphate + H+  (cytosol)
   Genes: sau:SA1886 or slac:SKTS_14590 or hmo:HM1_1592 or halk:CUU95_12670

10. (S)-2,3,4,5-tetrahydropyridine-2,6-dicarboxylate:NAD(P)+ oxidoreductase, EC 1.3.1.26
   NAD + tetrahydrodipicolinate <-> Dihydrodipicolinate + NADH + H+  (cytosol)
   Genes: sau:SA1228

11. (S)-2,3,4,5-tetrahydropyridine-2,6-dicarboxylate:NAD(P)+ oxidoreductase, EC 1.3.1.26
   NADP + tetrahydrodipicolinate <-> NADPH + H+ + Dihydrodipicolinate  (cytosol)
   Genes: sau:SA1228

Subsystem: Lysine biosynthesis